Pathway: Biosynthesis of cofactors - Cupriavidus metallidurans (part 1 of 2)
KEGG pathway rme01240
Organism: Cupriavidus metallidurans (Prokaryotes > Bacteria > Betaproteobacteria > Cupriavidus)
Projected from a reference pathway through KEGG orthologs, so not all of it need apply to this organism.
Class: Pathway map

Heme biosynthesis, plants and bacteria, glutamate => heme (module M00121, complete in this genome):
1. L-Glutamate => L-Glutamyl-tRNA(Glu). tRNA(Glu) + L-Glutamate + ATP <=> L-Glutamyl-tRNA(Glu) + Diphosphate + AMP (R05578, EC 6.1.1.17). Catalysed by glutamyl-tRNA synthetase: gltX (Rmet_2140).
2. L-Glutamyl-tRNA(Glu) => (S)-4-Amino-5-oxopentanoate. L-Glutamyl-tRNA(Glu) + NADPH + H+ <=> (S)-4-Amino-5-oxopentanoate + tRNA(Glu) + NADP+ (R04109, EC 1.2.1.70). Catalysed by glutamyl-tRNA reductase: hemA (Rmet_3200).
3. (S)-4-Amino-5-oxopentanoate => 5-Aminolevulinate. 5-Aminolevulinate <=> (S)-4-Amino-5-oxopentanoate (R02272, EC 5.4.3.8). Catalysed by glutamate-1-semialdehyde 2,1-aminomutase: hemL (Rmet_0667).
4. 5-Aminolevulinate => Porphobilinogen. 2 5-Aminolevulinate <=> Porphobilinogen + 2 H2O (R00036, EC 4.2.1.24). Catalysed by porphobilinogen synthase: hemB (Rmet_3286).
5. Porphobilinogen => Hydroxymethylbilane. 4 Porphobilinogen + H2O <=> Hydroxymethylbilane + 4 Ammonia (R00084, EC 2.5.1.61). Catalysed by hydroxymethylbilane synthase: hemC (Rmet_2749).
6. Hydroxymethylbilane => Uroporphyrinogen III. Hydroxymethylbilane <=> Uroporphyrinogen III + H2O (R03165, EC 4.2.1.75). Catalysed by uroporphyrinogen III methyltransferase / synthase: hemDX (Rmet_2748).
7. Uroporphyrinogen III => Coproporphyrinogen III. Uroporphyrinogen III <=> Coproporphyrinogen III + 4 CO2 (R03197, EC 4.1.1.37). Catalysed by uroporphyrinogen decarboxylase: hemE (Rmet_3491).
8. Coproporphyrinogen III => Protoporphyrinogen IX. Coproporphyrinogen III + Oxygen <=> Protoporphyrinogen IX + 2 CO2 + 2 H2O (R03220, EC 1.3.3.3). Catalysed by coproporphyrinogen III oxidase: hemF (Rmet_0783). Alternatively: Coproporphyrinogen III + 2 S-Adenosyl-L-methionine <=> Protoporphyrinogen IX + 2 CO2 + 2 L-Methionine + 2 5'-Deoxyadenosine (R06895, EC 1.3.98.3). Catalysed by oxygen-independent coproporphyrinogen III oxidase: hemN (Rmet_3474).
9. Protoporphyrinogen IX => Protoporphyrin. Protoporphyrinogen IX + 3 Acceptor <=> Protoporphyrin + 3 Reduced acceptor (R12605, EC 1.3.99.-). Catalysed by protoporphyrinogen IX oxidase: Rmet_2969.
10. Protoporphyrin => Heme. Protoporphyrin + Fe2+ <=> Heme + 2 H+ (R00310, EC 4.98.1.1). Catalysed by protoporphyrin/coproporphyrin ferrochelatase: hemH (Rmet_1001).

Cobalamin biosynthesis, cobyrinate a,c-diamide => cobalamin (module M00122, complete in this genome):
1. Cob(II)yrinate a,c diamide => Adenosyl cobyrinate a,c diamide. 2 ATP + 2 Cob(II)yrinate a,c diamide + [Reduced NADPH---hemoprotein reductase] <=> 2 Triphosphate + 2 Adenosyl cobyrinate a,c diamide + [Oxidized NADPH---hemoprotein reductase] (R12184, EC 2.5.1.17). Catalysed by cob(I)alamin adenosyltransferase: cobO (Rmet_2923); cob(I)alamin adenosyltransferase: btuR (Rmet_2786).
2. Adenosyl cobyrinate a,c diamide => Adenosyl cobyrinate hexaamide. Adenosyl cobyrinate a,c diamide + 4 L-Glutamine + 4 ATP + 4 H2O <=> Adenosyl cobyrinate hexaamide + 4 L-Glutamate + 4 Orthophosphate + 4 ADP (R05225, EC 6.3.5.10). Catalysed by adenosylcobyric acid synthase: cobQ (Rmet_2778).
3. Adenosyl cobyrinate hexaamide => Adenosyl cobinamide. ATP + Adenosyl cobyrinate hexaamide + (R)-1-Aminopropan-2-ol <=> ADP + Orthophosphate + Adenosyl cobinamide (R07302, EC 6.3.1.10). Catalysed by cobalamin biosynthesis protein CobC: cobC (Rmet_2781); adenosylcobinamide-phosphate synthase: Rmet_2578, cobD (Rmet_2780).
4. Adenosyl cobinamide => Adenosyl cobinamide phosphate. Adenosyl cobinamide + ATP <=> Adenosyl cobinamide phosphate + ADP (R05221, EC 2.7.1.156). Catalysed by adenosylcobinamide kinase / adenosylcobinamide-phosphate guanylyltransferase: cobU (Rmet_2779). Alternatively: Adenosyl cobinamide + GTP <=> Adenosyl cobinamide phosphate + GDP (R06558, EC 2.7.1.156). Catalysed by adenosylcobinamide kinase / adenosylcobinamide-phosphate guanylyltransferase: cobU.
  Alternative to steps 3-4: Adenosyl cobyrinate hexaamide => Adenosyl cobinamide phosphate. Adenosyl cobyrinate hexaamide + D-1-Aminopropan-2-ol O-phosphate + ATP <=> Adenosyl cobinamide phosphate + ADP + Orthophosphate (R06529, EC 6.3.1.10). Catalysed by cobalamin biosynthesis protein CobC: cobC; adenosylcobinamide-phosphate synthase: Rmet_2578, cobD.
5. Adenosyl cobinamide phosphate => Adenosine-GDP-cobinamide. Adenosyl cobinamide phosphate + GTP <=> Adenosine-GDP-cobinamide + Diphosphate (R05222, EC 2.7.7.62). Catalysed by adenosylcobinamide kinase / adenosylcobinamide-phosphate guanylyltransferase: cobU.
6. New starting compound: Dimethylbenzimidazole => N1-(5-Phospho-alpha-D-ribosyl)-5,6-dimethylbenzimidazole. Nicotinate D-ribonucleotide + Dimethylbenzimidazole <=> Nicotinate + N1-(5-Phospho-alpha-D-ribosyl)-5,6-dimethylbenzimidazole + H+ (R04148, EC 2.4.2.21). Catalysed by nicotinate-nucleotide--dimethylbenzimidazole phosphoribosyltransferase: cobT (Rmet_2785).
7. N1-(5-Phospho-alpha-D-ribosyl)-5,6-dimethylbenzimidazole => alpha-Ribazole. N1-(5-Phospho-alpha-D-ribosyl)-5,6-dimethylbenzimidazole + H2O <=> alpha-Ribazole + Orthophosphate (R04594, EC 3.1.3.73). Catalysed by alpha-ribazole phosphatase: Rmet_2783.
8. Adenosine-GDP-cobinamide + alpha-Ribazole => Cobamide coenzyme. Cobamide coenzyme + GMP <=> Adenosine-GDP-cobinamide + alpha-Ribazole (R05223, EC 2.7.8.26). Catalysed by adenosylcobinamide-GDP ribazoletransferase: cobS (Rmet_2784).

Riboflavin biosynthesis, plants and bacteria, GTP => riboflavin/FMN/FAD (module M00125, complete in this genome):
1. GTP => 2,5-Diamino-6-(5-phospho-D-ribosylamino)pyrimidin-4(3H)-one. GTP + 4 H2O <=> Formate + 2,5-Diamino-6-(5-phospho-D-ribosylamino)pyrimidin-4(3H)-one + 2 Orthophosphate (R00425, EC 3.5.4.25). Catalysed by GTP cyclohydrolase II: ribA (Rmet_0194); 3,4-dihydroxy 2-butanone 4-phosphate synthase / GTP cyclohydrolase II: ribBA (Rmet_2693).
2. 2,5-Diamino-6-(5-phospho-D-ribosylamino)pyrimidin-4(3H)-one => 5-Amino-6-(5'-phosphoribosylamino)uracil. 2,5-Diamino-6-(5-phospho-D-ribosylamino)pyrimidin-4(3H)-one + H2O <=> 5-Amino-6-(5'-phosphoribosylamino)uracil + Ammonia (R03459, EC 3.5.4.26). Catalysed by diaminohydroxyphosphoribosylaminopyrimidine deaminase / 5-amino-6-(5-phosphoribosylamino)uracil reductase: ribD (Rmet_2688).
3. 5-Amino-6-(5'-phosphoribosylamino)uracil => 5-Amino-6-(5'-phospho-D-ribitylamino)uracil. 5-Amino-6-(5'-phospho-D-ribitylamino)uracil + NADP+ <=> 5-Amino-6-(5'-phosphoribosylamino)uracil + NADPH + H+ (R03458, EC 1.1.1.193). Catalysed by diaminohydroxyphosphoribosylaminopyrimidine deaminase / 5-amino-6-(5-phosphoribosylamino)uracil reductase: ribD.
4. 5-Amino-6-(5'-phospho-D-ribitylamino)uracil => 5-Amino-6-(1-D-ribitylamino)uracil. 5-Amino-6-(5'-phospho-D-ribitylamino)uracil + H2O <=> 5-Amino-6-(1-D-ribitylamino)uracil + Orthophosphate (R07280, EC 3.1.3.104). Catalysed by FMN hydrolase / 5-amino-6-(5-phospho-D-ribitylamino)uracil phosphatase: Rmet_5775.
5. New starting compound: D-Ribulose 5-phosphate => L-3,4-Dihydroxybutan-2-one 4-phosphate. D-Ribulose 5-phosphate <=> L-3,4-Dihydroxybutan-2-one 4-phosphate + Formate (R07281, EC 4.1.99.12). Catalysed by 3,4-dihydroxy 2-butanone 4-phosphate synthase: ribB (Rmet_4758); 3,4-dihydroxy 2-butanone 4-phosphate synthase / GTP cyclohydrolase II: ribBA.
6. 5-Amino-6-(1-D-ribitylamino)uracil + L-3,4-Dihydroxybutan-2-one 4-phosphate => 6,7-Dimethyl-8-(D-ribityl)lumazine. 5-Amino-6-(1-D-ribitylamino)uracil + L-3,4-Dihydroxybutan-2-one 4-phosphate <=> 6,7-Dimethyl-8-(D-ribityl)lumazine + 2 H2O + Orthophosphate (R04457, EC 2.5.1.78). Catalysed by 6,7-dimethyl-8-ribityllumazine synthase: ribE (Rmet_2694).
7. 6,7-Dimethyl-8-(D-ribityl)lumazine => Riboflavin. 2 6,7-Dimethyl-8-(D-ribityl)lumazine <=> Riboflavin + 5-Amino-6-(1-D-ribitylamino)uracil (R00066, EC 2.5.1.9). Catalysed by riboflavin synthase: ribC (Rmet_2689).
8. Riboflavin => FMN. ATP + Riboflavin <=> ADP + FMN (R00549, EC 2.7.1.26). Catalysed by riboflavin kinase / FMN adenylyltransferase: ribF (Rmet_2884).
9. FMN => FAD. ATP + FMN <=> Diphosphate + FAD (R00161, EC 2.7.7.2). Catalysed by riboflavin kinase / FMN adenylyltransferase: ribF.

Tetrahydrofolate biosynthesis, GTP => THF (module M00126, complete in this genome):
1. GTP => Formamidopyrimidine nucleoside triphosphate. GTP + H2O <=> Formamidopyrimidine nucleoside triphosphate (R00428, EC 3.5.4.16). Catalysed by GTP cyclohydrolase IA: folE (Rmet_3990); GTP cyclohydrolase IB: Rmet_1099, Rmet_2614.
2. Formamidopyrimidine nucleoside triphosphate => 2,5-Diaminopyrimidine nucleoside triphosphate. Formamidopyrimidine nucleoside triphosphate + H2O <=> 2,5-Diaminopyrimidine nucleoside triphosphate + Formate (R05046, EC 3.5.4.16). Catalysed by GTP cyclohydrolase IA: folE; GTP cyclohydrolase IB: Rmet_1099, Rmet_2614.
3. 2,5-Diaminopyrimidine nucleoside triphosphate <=> 2,5-Diamino-6-(5'-triphosphoryl-3',4'-trihydroxy-2'-oxopentyl)-amino-4-oxopyrimidine (R05048, EC 3.5.4.16). Catalysed by GTP cyclohydrolase IA: folE; GTP cyclohydrolase IB: Rmet_1099, Rmet_2614.
4. 2,5-Diamino-6-(5'-triphosphoryl-3',4'-trihydroxy-2'-oxopentyl)-amino-4-oxopyrimidine => 7,8-Dihydroneopterin 3'-triphosphate. 7,8-Dihydroneopterin 3'-triphosphate + H2O <=> 2,5-Diamino-6-(5'-triphosphoryl-3',4'-trihydroxy-2'-oxopentyl)-amino-4-oxopyrimidine (R04639, EC 3.5.4.16). Catalysed by GTP cyclohydrolase IA: folE; GTP cyclohydrolase IB: Rmet_1099, Rmet_2614.
5. 7,8-Dihydroneopterin 3'-triphosphate => Dihydroneopterin phosphate. 7,8-Dihydroneopterin 3'-triphosphate + H2O <=> Dihydroneopterin phosphate + Diphosphate (R04638, EC 3.6.1.67). Catalysed by dihydroneopterin triphosphate diphosphatase: ntpA (Rmet_0380).
6. Dihydroneopterin phosphate => 7,8-Dihydroneopterin. Reaction R04621. No gene is listed for this step.
  Alternative to steps 5-6: 7,8-Dihydroneopterin 3'-triphosphate => 7,8-Dihydroneopterin. 7,8-Dihydroneopterin 3'-triphosphate + 3 H2O <=> 7,8-Dihydroneopterin + 3 Orthophosphate (R04620, EC 3.1.3.1). Catalysed by alkaline phosphatase: phoA1 (Rmet_4084), phoA2 (Rmet_4085); alkaline phosphatase D: phoD (Rmet_2583), Rmet_2613.
7. 7,8-Dihydroneopterin => 6-(Hydroxymethyl)-7,8-dihydropterin. 7,8-Dihydroneopterin <=> Glycolaldehyde + 6-(Hydroxymethyl)-7,8-dihydropterin (R03504, EC 4.1.2.25). Catalysed by 7,8-dihydroneopterin aldolase/epimerase/oxygenase: folB (Rmet_0183).
8. 6-(Hydroxymethyl)-7,8-dihydropterin => 6-Hydroxymethyl-7,8-dihydropterin diphosphate. ATP + 6-(Hydroxymethyl)-7,8-dihydropterin <=> AMP + 6-Hydroxymethyl-7,8-dihydropterin diphosphate (R03503, EC 2.7.6.3). Catalysed by 2-amino-4-hydroxy-6-hydroxymethyldihydropteridine diphosphokinase: folK (Rmet_2915).
9. From the product of step 7: 6-(Hydroxymethyl)-7,8-dihydropterin => Dihydropteroate. 6-(Hydroxymethyl)-7,8-dihydropterin + 4-Aminobenzoate <=> Dihydropteroate + H2O (R03066, EC 2.5.1.15). Catalysed by dihydropteroate synthase: folP (Rmet_2187).
10. From the product of step 8: 6-Hydroxymethyl-7,8-dihydropterin diphosphate => Dihydropteroate. 6-Hydroxymethyl-7,8-dihydropterin diphosphate + 4-Aminobenzoate <=> Diphosphate + Dihydropteroate (R03067, EC 2.5.1.15). Catalysed by dihydropteroate synthase: folP.
11. Dihydropteroate => Dihydrofolate. ATP + Dihydropteroate + L-Glutamate <=> ADP + Orthophosphate + Dihydrofolate (R02237, EC 6.3.2.12, 6.3.2.17). Catalysed by dihydrofolate synthase / folylpolyglutamate synthase: folC (Rmet_2463).
12. Dihydrofolate <=> Tetrahydrofolate. Tetrahydrofolate + NAD+ <=> Dihydrofolate + NADH + H+ (R00936, EC 1.5.1.3). Catalysed by dihydrofolate reductase: folA (Rmet_2569). Alternatively: Tetrahydrofolate + NADP+ <=> Dihydrofolate + NADPH + H+ (R00939, EC 1.5.1.3). Catalysed by dihydrofolate reductase: folA.

Ubiquinone biosynthesis, O2-independent, prokaryotes, chorismate (+ polyprenyl-PP) => ubiquinol (module M00989, complete in this genome):
1. Chorismate <=> 4-Hydroxybenzoate. 4-Hydroxybenzoate + Pyruvate <=> Chorismate (R01302, EC 4.1.3.40). Catalysed by chorismate lyase: ubiC (Rmet_3058).
2. 4-Hydroxybenzoate + all-trans-Polyprenyl diphosphate => 4-Hydroxy-3-polyprenylbenzoate. all-trans-Polyprenyl diphosphate + 4-Hydroxybenzoate <=> 4-Hydroxy-3-polyprenylbenzoate + Diphosphate (R05000, EC 2.5.1.39). Catalysed by 4-hydroxybenzoate polyprenyltransferase: ubiA (Rmet_2939).
3. 4-Hydroxy-3-polyprenylbenzoate => 2-Polyprenylphenol. 2-Polyprenylphenol + CO2 <=> 4-Hydroxy-3-polyprenylbenzoate (R04985, EC 4.1.1.98). Catalysed by 4-hydroxy-3-polyprenylbenzoate decarboxylase: ubiD (Rmet_2698); flavin prenyltransferase: ubiX (Rmet_3205).
4. 2-Polyprenylphenol => 2-Polyprenyl-6-hydroxyphenol. 2-Polyprenylphenol + Prephenate + Acceptor <=> 2-Polyprenyl-6-hydroxyphenol + Phenylpyruvate + CO2 + Reduced acceptor (R13439, EC 1.97.1.15). Catalysed by 2-(all-trans-polyprenyl)phenol 6-hydroxylase (prephenate) UbiU: protease (Rmet_4940); 2-(all-trans-polyprenyl)phenol 6-hydroxylase (prephenate) UbiV: protease (Rmet_4939).
5. 2-Polyprenyl-6-hydroxyphenol => 2-Polyprenyl-6-methoxyphenol. 2-Polyprenyl-6-hydroxyphenol + S-Adenosyl-L-methionine <=> 2-Polyprenyl-6-methoxyphenol + S-Adenosyl-L-homocysteine (R08769, EC 2.1.1.222). Catalysed by 2-polyprenyl-6-hydroxyphenyl methylase / 3-demethylubiquinone-9 3-methyltransferase: ubiG (Rmet_0711).
6. 2-Polyprenyl-6-methoxyphenol => 2-Methoxy-6-all-trans-polyprenyl-1,4-benzoquinol. 2-Polyprenyl-6-methoxyphenol + Prephenate + Acceptor <=> 2-Methoxy-6-all-trans-polyprenyl-1,4-benzoquinol + Phenylpyruvate + CO2 + Reduced acceptor (R13440, EC 1.97.1.15). Catalysed by 2-(all-trans-polyprenyl)phenol 6-hydroxylase (prephenate) UbiU: protease; 2-(all-trans-polyprenyl)phenol 6-hydroxylase (prephenate) UbiV: protease.
7. 2-Methoxy-6-all-trans-polyprenyl-1,4-benzoquinol => 5-Methoxy-2-methyl-3-(all-trans-polyprenyl)benzene-1,4-diol. S-Adenosyl-L-methionine + 2-Methoxy-6-all-trans-polyprenyl-1,4-benzoquinol <=> S-Adenosyl-L-homocysteine + 5-Methoxy-2-methyl-3-(all-trans-polyprenyl)benzene-1,4-diol (R09737, EC 2.1.1.201). Catalysed by demethylmenaquinone methyltransferase / 2-methoxy-6-polyprenyl-1,4-benzoquinol methylase: ubiE (Rmet_0371).
8. 5-Methoxy-2-methyl-3-(all-trans-polyprenyl)benzene-1,4-diol => 3-Demethylubiquinol. 5-Methoxy-2-methyl-3-(all-trans-polyprenyl)benzene-1,4-diol + Prephenate + Acceptor <=> 3-Demethylubiquinol + Phenylpyruvate + CO2 + Reduced acceptor (R13441, EC 1.97.1.15). Catalysed by 2-(all-trans-polyprenyl)phenol 6-hydroxylase (prephenate) UbiU: protease; 2-(all-trans-polyprenyl)phenol 6-hydroxylase (prephenate) UbiV: protease.
9. 3-Demethylubiquinol => Ubiquinol. S-Adenosyl-L-methionine + 3-Demethylubiquinol <=> S-Adenosyl-L-homocysteine + Ubiquinol (R12657, EC 2.1.1.64). Catalysed by 2-polyprenyl-6-hydroxyphenyl methylase / 3-demethylubiquinone-9 3-methyltransferase: ubiG.

Pyrimidine ribonucleotide biosynthesis, UMP => UDP/UTP,CDP/CTP (module M00052, complete in this genome):
1. UMP <=> UDP. ATP + UMP <=> ADP + UDP (R00158, EC 2.7.4.22). Catalysed by uridylate kinase: pyrH (Rmet_1437).
2. UDP <=> UTP. ATP + UDP <=> ADP + UTP (R00156, EC 2.7.4.6). Catalysed by nucleoside-diphosphate kinase: ndk (Rmet_2110).
3. UTP => CTP. ATP + UTP + Ammonia <=> ADP + Orthophosphate + CTP (R00571, EC 6.3.4.2). Catalysed by CTP synthase: pyrG (Rmet_1052). Alternatively: ATP + UTP + L-Glutamine + H2O <=> ADP + Orthophosphate + CTP + L-Glutamate (R00573, EC 6.3.4.2). Catalysed by CTP synthase: pyrG.
4. CTP <=> CDP. ATP + CDP <=> ADP + CTP (R00570, EC 2.7.4.6). Catalysed by nucleoside-diphosphate kinase: ndk.

NAD biosynthesis, aspartate => quinolinate => NAD (module M00115, complete in this genome):
1. L-Aspartate => Iminoaspartate. L-Aspartate + Oxygen <=> Iminoaspartate + Hydrogen peroxide (R00481, EC 1.4.3.16). Catalysed by L-aspartate oxidase: nadB (Rmet_2872).
2. Iminoaspartate => Quinolinate. Quinolinate + 2 H2O + Orthophosphate <=> Iminoaspartate + Glycerone phosphate (R04292, EC 2.5.1.72). Catalysed by quinolinate synthase: nadA (Rmet_2874).
3. Quinolinate => Nicotinate D-ribonucleotide. Nicotinate D-ribonucleotide + Diphosphate + CO2 <=> Quinolinate + 5-Phospho-alpha-D-ribose 1-diphosphate (R03348, EC 2.4.2.19). Catalysed by nicotinate-nucleotide pyrophosphorylase (carboxylating): nadC (Rmet_2873).
4. Nicotinate D-ribonucleotide => Deamino-NAD+. ATP + Nicotinate D-ribonucleotide <=> Diphosphate + Deamino-NAD+ (R03005, EC 2.7.7.18). Catalysed by nicotinate-nucleotide adenylyltransferase: nadD (Rmet_0782).
5. Deamino-NAD+ => NAD+. ATP + Deamino-NAD+ + L-Glutamine + H2O <=> AMP + Diphosphate + NAD+ + L-Glutamate (R00257, EC 6.3.5.1). Catalysed by NAD+ synthase (glutamine-hydrolysing): nadE (Rmet_0680).

Coenzyme A biosynthesis, pantothenate => CoA (module M00120, complete in this genome):
1. Pantothenate => D-4'-Phosphopantothenate. ATP + Pantothenate <=> ADP + D-4'-Phosphopantothenate (R03018, EC 2.7.1.33). Catalysed by type III pantothenate kinase: Rmet_0074.
2. D-4'-Phosphopantothenate => (R)-4'-Phosphopantothenoyl-L-cysteine. CTP + D-4'-Phosphopantothenate + L-Cysteine <=> CMP + Diphosphate + (R)-4'-Phosphopantothenoyl-L-cysteine (R04231, EC 6.3.2.5). Catalysed by phosphopantothenoylcysteine decarboxylase / phosphopantothenate---cysteine ligase: dfp (Rmet_2887).
3. (R)-4'-Phosphopantothenoyl-L-cysteine => Pantetheine 4'-phosphate. (R)-4'-Phosphopantothenoyl-L-cysteine <=> Pantetheine 4'-phosphate + CO2 (R03269, EC 4.1.1.36). Catalysed by phosphopantothenoylcysteine decarboxylase / phosphopantothenate---cysteine ligase: dfp.
4. Pantetheine 4'-phosphate => Dephospho-CoA. ATP + Pantetheine 4'-phosphate <=> Diphosphate + Dephospho-CoA (R03035, EC 2.7.7.3). Catalysed by pantetheine-phosphate adenylyltransferase: coaD (Rmet_0285).
5. Dephospho-CoA => CoA. ATP + Dephospho-CoA <=> ADP + CoA (R00130, EC 2.7.1.24). Catalysed by dephospho-CoA kinase: coaE (Rmet_3111).

Biotin biosynthesis, pimeloyl-ACP/CoA => biotin (module M00123, complete in this genome):
1. Pimeloyl-[acyl-carrier protein] => 8-Amino-7-oxononanoate. Pimeloyl-[acyl-carrier protein] + L-Alanine <=> 8-Amino-7-oxononanoate + Acyl-carrier protein + CO2 (R10124, EC 2.3.1.47). Catalysed by 8-amino-7-oxononanoate synthase: bioF (Rmet_0115).
2. New starting compound: Pimeloyl-CoA => 8-Amino-7-oxononanoate. Pimeloyl-CoA + L-Alanine <=> 8-Amino-7-oxononanoate + CoA + CO2 (R03210, EC 2.3.1.47). Catalysed by 8-amino-7-oxononanoate synthase: bioF.
3. 8-Amino-7-oxononanoate => 7,8-Diaminononanoate. S-Adenosyl-L-methionine + 8-Amino-7-oxononanoate <=> S-Adenosyl-4-methylthio-2-oxobutanoate + 7,8-Diaminononanoate (R03231, EC 2.6.1.62). Catalysed by adenosylmethionine---8-amino-7-oxononanoate aminotransferase: bioA (Rmet_0114).
4. 7,8-Diaminononanoate => Dethiobiotin. ATP + 7,8-Diaminononanoate + CO2 <=> ADP + Orthophosphate + Dethiobiotin (R03182, EC 6.3.3.3). Catalysed by dethiobiotin synthetase: bioD (Rmet_0116).
5. Dethiobiotin => Biotin. Dethiobiotin + Sulfur donor + 2 S-Adenosyl-L-methionine + 2 e- + 2 H+ <=> Biotin + 2 L-Methionine + 2 5'-Deoxyadenosine (R01078, EC 2.8.1.6). Catalysed by biotin synthase: bioB (Rmet_0117).

Molybdenum cofactor biosynthesis, GTP => molybdenum cofactor (module M00880, complete in this genome):
1. GTP => (8S)-3',8-Cyclo-7,8-dihydroguanosine 5'-triphosphate. GTP + S-Adenosyl-L-methionine + Reduced acceptor <=> (8S)-3',8-Cyclo-7,8-dihydroguanosine 5'-triphosphate + 5'-Deoxyadenosine + L-Methionine + Acceptor (R09394, EC 4.1.99.22). Catalysed by GTP 3',8-cyclase: moaA (Rmet_2441).
2. (8S)-3',8-Cyclo-7,8-dihydroguanosine 5'-triphosphate => Precursor Z. (8S)-3',8-Cyclo-7,8-dihydroguanosine 5'-triphosphate + H2O <=> Precursor Z + Diphosphate (R11372, EC 4.6.1.17). Catalysed by cyclic pyranopterin monophosphate synthase: moaC (Rmet_0486).
3. Precursor Z => Molybdopterin. Precursor Z + 2 Thiocarboxy-[sulfur-carrier protein] <=> Molybdopterin + 2 Sulfur-carrier protein (R09395, EC 2.8.1.12). Catalysed by molybdopterin synthase catalytic subunit: moaE (Rmet_1962).
4. Molybdopterin => Adenylated molybdopterin. ATP + Molybdopterin <=> Diphosphate + Adenylated molybdopterin (R09726, EC 2.7.7.75). Catalysed by molybdopterin adenylyltransferase: mogA (Rmet_2572).
5. Adenylated molybdopterin => Molybdoenzyme molybdenum cofactor. Adenylated molybdopterin + Molybdate <=> Molybdoenzyme molybdenum cofactor + AMP + H2O (R09735, EC 2.10.1.1). Catalysed by molybdopterin molybdotransferase: moeA (Rmet_1964), moeA (Rmet_2443).

Adenine ribonucleotide biosynthesis, IMP => ADP,ATP (module M00049, complete in this genome):
1. IMP => N6-(1,2-Dicarboxyethyl)-AMP. GTP + IMP + L-Aspartate <=> GDP + Orthophosphate + N6-(1,2-Dicarboxyethyl)-AMP (R01135, EC 6.3.4.4). Catalysed by adenylosuccinate synthase: purA (Rmet_2096).
2. N6-(1,2-Dicarboxyethyl)-AMP => AMP. N6-(1,2-Dicarboxyethyl)-AMP <=> Fumarate + AMP (R01083, EC 4.3.2.2). Catalysed by adenylosuccinate lyase: purB (Rmet_2956).
3. AMP => ADP. ATP + AMP <=> 2 ADP (R00127, EC 2.7.4.3). Catalysed by adenylate kinase: adk (Rmet_0532).
4. ADP => ATP. ATP + NDP <=> ADP + Nucleoside triphosphate (R00331, EC 2.7.4.6). Catalysed by nucleoside-diphosphate kinase: ndk.

Lipoic acid biosynthesis, plants and bacteria, octanoyl-ACP => dihydrolipoyl-E2/H (module M00881, complete in this genome):
1. Octanoyl-[acp] => [Lipoyl-carrier protein E2]-N6-octanoyl-L-lysine. Octanoyl-[acp] + Lipoyl-carrier protein E2 <=> [Lipoyl-carrier protein E2]-N6-octanoyl-L-lysine + Acyl-carrier protein (R12427, EC 2.3.1.181). Catalysed by lipoyl(octanoyl) transferase: lipB (Rmet_0060).
2. [Lipoyl-carrier protein E2]-N6-octanoyl-L-lysine => Enzyme N6-(dihydrolipoyl)lysine. [Lipoyl-carrier protein E2]-N6-octanoyl-L-lysine + [Fe-S] cluster scaffold protein carrying a [4Fe-4S]2+ cluster + 2 S-Adenosyl-L-methionine + 2 Reduced [2Fe-2S] ferredoxin + 8 H+ <=> Enzyme N6-(dihydrolipoyl)lysine + [Fe-S] cluster scaffold protein + 2 Hydrogen sulfide + 4 Fe2+ + 2 L-Methionine + 2 5'-Deoxyadenosine + 2 Oxidized [2Fe-2S] ferredoxin (R12423, EC 2.8.1.8). Catalysed by lipoyl synthase: lipA (Rmet_0061).
3. From the substrate of step 1: Octanoyl-[acp] => [Glycine cleavage system H]-N6-octanoyl-L-lysine. Octanoyl-[acp] + Glycine cleavage system H <=> [Glycine cleavage system H]-N6-octanoyl-L-lysine + Acyl-carrier protein (R12428, EC 2.3.1.181). Catalysed by lipoyl(octanoyl) transferase: lipB.
4. [Glycine cleavage system H]-N6-octanoyl-L-lysine => Dihydrolipoylprotein. [Glycine cleavage system H]-N6-octanoyl-L-lysine + [Fe-S] cluster scaffold protein carrying a [4Fe-4S]2+ cluster + 2 S-Adenosyl-L-methionine + 2 Reduced [2Fe-2S] ferredoxin + 8 H+ <=> Dihydrolipoylprotein + [Fe-S] cluster scaffold protein + 2 Hydrogen sulfide + 4 Fe2+ + 2 L-Methionine + 2 5'-Deoxyadenosine + 2 Oxidized [2Fe-2S] ferredoxin (R12424, EC 2.8.1.8). Catalysed by lipoyl synthase: lipA.

Glutathione biosynthesis, glutamate => glutathione (module M00118, complete in this genome):
1. L-Glutamate => gamma-L-Glutamyl-L-cysteine. ATP + L-Glutamate + L-Cysteine <=> ADP + Orthophosphate + gamma-L-Glutamyl-L-cysteine (R00894, EC 6.3.2.2). Catalysed by glutamate---cysteine ligase: gshA (Rmet_0242).
2. gamma-L-Glutamyl-L-cysteine => Glutathione. ATP + gamma-L-Glutamyl-L-cysteine + Glycine <=> ADP + Orthophosphate + Glutathione (R00497, EC 6.3.2.3). Catalysed by glutathione synthase: gshB (Rmet_0243).
